stearate biosynthesis IV in Ectocarpus
Subsystem of 16bestgem Ectocarpus sp6 SP, a genome-scale metabolic model of Ectocarpus. It holds 5 reactions and 23 genes.

1. myristoyl-[acyl-carrier-protein] hydrolase (RXN-9548)
   a stearoyl-[acp] + H2O → stearate + a soluble [acyl-carrier protein] + H+  (cytosol)
   Genes: (Ecto_sp6_S_contig19_5505_1) or (Ecto_sp6_S_contig78_16844_1) or (Ecto_sp6_S_contig78_16844_1 and Ecto_sp6_S_contig43_12242_1) or (Ecto_sp6_S_contig43_12242_1)

2. fatty-acid--CoA ligase (octadecanoate) (RXN-16380)
   stearate + CoA + ATP → stearoyl-CoA + AMP + diphosphate  (cytosol)
   Genes: (Ecto_sp6_S_contig5_13268_1 and Ecto_sp6_S_contig5_13265_1 and Ecto_sp6_S_contig5_13269_1) or (Ecto_sp6_S_contig35_10490_1) or (Ecto_sp6_S_contig22_6790_1) or (Ecto_sp6_S_contig46_12697_1) or (Ecto_sp6_S_contig5_13269_1) or (Ecto_sp6_S_contig19_5563_1) or (Ecto_sp6_S_contig49_12998_1) or (Ecto_sp6_S_contig7_16180_1) or (Ecto_sp6_S_contig5_13265_1) or (Ecto_sp6_S_contig5_13268_1) or (Ecto_sp6_S_contig5_13265_1 and Ecto_sp6_S_contig5_13269_1) or (Ecto_sp6_S_contig27_8135_1) or (Ecto_sp6_S_contig128_2542_1) or (Ecto_sp6_S_contig29_8551_1)

3. 3-oxo-stearoyl-[acyl-carrier protein] synthase (RXN-9632)
   a palmitoyl-[acp] + a malonyl-[acp] + H+ → a 3-oxooctadecanoyl-[acp] + CO2 + a soluble [acyl-carrier protein]  (cytosol)
   Genes: Ecto_sp6_S_contig97_18697_1

4. 3-oxo-stearoyl-[acyl-carrier protein] reductase (RXN-9633)
   H+ + a 3-oxooctadecanoyl-[acp] + NADPH → a (3R)-3-hydroxyoctadecanoyl-[acp] + NADP+  (cytosol)
   Genes: (Ecto_sp6_S_contig134_3219_1) or (Ecto_sp6_S_contig4_11548_1) or (Ecto_sp6_S_contig48_12848_1) or (Ecto_sp6_S_contig18_5224_1) or (Ecto_sp6_S_contig4_11235_1) or (Ecto_sp6_S_contig1_299_1)

5. 3-hydroxystearoyl-[acyl-carrier protein] dehydratase (RXN-9634)
   a (3R)-3-hydroxyoctadecanoyl-[acp] → a (2E)-octadec-2-enoyl-[acp] + H2O  (cytosol)
   Genes: Ecto_sp6_S_contig16_4422_1